Mus musculus (SchroederLabWSU/ecMMU1868-TPS): Transport, extracellular (part 9 of 39)
Organism: Mus musculus
6163 reactions and 291 genes.

reaction | equation | compartment | EC | gene rule | PMID
r1858: Y+LAT2 Utilized transport | Sodium [extracellular] + L-Phenylalanine [cytoplasm] + 0.205266 prot_A0A1D5RMA4 [cytoplasm] + L-Valine [extracellular] -> Sodium [cytoplasm] + L-Phenylalanine [extracellular] + L-Valine [cytoplasm] | several | - | Slc7a6 | -
VALPHELAT2tc_REV: Transport of L-Valine into the cell and efflux of L-Phenylalanine out of the cell by LAT2 on the basolateral surfaces of kidney and intestine and Amino Acid-Polyamine-Organocation (APC) TCDB:2.A.3.8.1 (reversible) | L-Phenylalanine [extracellular] + 8.96439 prot_Q9QXW9 [cytoplasm] + L-Valine [cytoplasm] -> L-Phenylalanine [cytoplasm] + L-Valine [extracellular] | several | - | Slc7a8 | -
r1873: Y+LAT2 Utilized transport | Sodium [extracellular] + L-Phenylalanine [cytoplasm] + 0.205266 prot_A0A1D5RMA4 [cytoplasm] + L-Threonine [extracellular] -> Sodium [cytoplasm] + L-Phenylalanine [extracellular] + L-Threonine [cytoplasm] | several | - | Slc7a6 | -
r1587_REV: Amino Acid-Polyamine-Organocation (APC) TCDB:2.A.3.8.1 (reversible) | L-Phenylalanine [extracellular] + 3.7228 prot_Q3UG45 [cytoplasm] + L-Serine [cytoplasm] -> L-Phenylalanine [cytoplasm] + L-Serine [extracellular] | several | - | Slc7a5 | -
r1998: Amino Acid-Polyamine-Organocation (APC) TCDB:2.A.3.8.15 | L-Lysine [extracellular] + L-Phenylalanine [cytoplasm] + 0.142818 prot_F7AUJ6 [cytoplasm] -> L-Lysine [cytoplasm] + L-Phenylalanine [extracellular] | several | - | Slc7a9 | -
r1962: Y+LAT2 Utilized transport | L-Lysine [cytoplasm] + Sodium [extracellular] + L-Proline [extracellular] + 0.286707 prot_A0A1D5RMA4 [cytoplasm] -> L-Lysine [extracellular] + Sodium [cytoplasm] + L-Proline [cytoplasm] | several | - | Slc7a6 | -
r1999: Amino Acid-Polyamine-Organocation (APC) TCDB:2.A.3.8.15 | L-Lysine [extracellular] + 0.808312 prot_F7AUJ6 [cytoplasm] + L-Tyrosine [cytoplasm] -> L-Lysine [cytoplasm] + L-Tyrosine [extracellular] | several | - | Slc7a9 | -
r1967: Y+LAT2 Utilized transport | L-Asparagine [extracellular] + L-Lysine [cytoplasm] + Sodium [extracellular] + 0.533284 prot_A0A1D5RMA4 [cytoplasm] -> L-Asparagine [cytoplasm] + L-Lysine [extracellular] + Sodium [cytoplasm] | several | - | Slc7a6 | -
r2002: Amino Acid-Polyamine-Organocation (APC) TCDB:2.A.3.8.15 | L-Lysine [extracellular] + L-Proline [cytoplasm] + 0.0457531 prot_F7AUJ6 [cytoplasm] -> L-Lysine [cytoplasm] + L-Proline [extracellular] | several | - | Slc7a9 | -
r1972: Y+LAT2 Utilized transport | L-Lysine [cytoplasm] + Sodium [extracellular] + 0.533284 prot_A0A1D5RMA4 [cytoplasm] + L-Valine [extracellular] -> L-Lysine [extracellular] + Sodium [cytoplasm] + L-Valine [cytoplasm] | several | - | Slc7a6 | -
r2004: Amino Acid-Polyamine-Organocation (APC) TCDB:2.A.3.8.15 | L-Lysine [extracellular] + 1.05769 prot_F7AUJ6 [cytoplasm] + L-Valine [cytoplasm] -> L-Lysine [cytoplasm] + L-Valine [extracellular] | several | - | Slc7a9 | -
r1977: Y+LAT2 Utilized transport | L-Lysine [cytoplasm] + Sodium [extracellular] + 0.533284 prot_A0A1D5RMA4 [cytoplasm] + L-Threonine [extracellular] -> L-Lysine [extracellular] + Sodium [cytoplasm] + L-Threonine [cytoplasm] | several | - | Slc7a6 | -
r2005: Amino Acid-Polyamine-Organocation (APC) TCDB:2.A.3.8.15 | L-Lysine [extracellular] + 1.05769 prot_F7AUJ6 [cytoplasm] + L-Threonine [cytoplasm] -> L-Lysine [cytoplasm] + L-Threonine [extracellular] | several | - | Slc7a9 | -
THRATB0tc: Transport of L-Threonine into the intestinal cells by ATB0 transporter | Chloride [extracellular] + 2 Sodium [extracellular] + 7.77169 prot_Q9JMA9 [cytoplasm] + L-Threonine [extracellular] -> Chloride [cytoplasm] + 2 Sodium [cytoplasm] + L-Threonine [cytoplasm] | several | - | Slc6a14 | -
r1594: Amino Acid-Polyamine-Organocation (APC) TCDB:2.A.3.8.1 | 21.7498 prot_Q3UG45 [cytoplasm] + L-Serine [extracellular] + L-Threonine [cytoplasm] -> L-Serine [cytoplasm] + L-Threonine [extracellular] | several | - | Slc7a5 | -
r1586_REV: Amino Acid-Polyamine-Organocation (APC) TCDB:2.A.3.8.1 (reversible) | 21.7498 prot_Q3UG45 [cytoplasm] + L-Serine [cytoplasm] + L-Tryptophan [extracellular] -> L-Serine [extracellular] + L-Tryptophan [cytoplasm] | several | - | Slc7a5 | -
SERt2r: L serine reversible transport via proton symport | H+ [extracellular] + 5.96704 prot_Q8K4D3 [cytoplasm] + L-Serine [extracellular] -> H+ [cytoplasm] + L-Serine [cytoplasm] | several | - | Slc36a1 | -
r1588_REV: Amino Acid-Polyamine-Organocation (APC) TCDB:2.A.3.8.1 (reversible) | 13.2496 prot_Q3UG45 [cytoplasm] + L-Serine [cytoplasm] + L-Tyrosine [extracellular] -> L-Serine [extracellular] + L-Tyrosine [cytoplasm] | several | - | Slc7a5 | -
SERt4_EXP_1: L-serine via sodium symport | Sodium [extracellular] + 8.42432 prot_Q8K2P7 [cytoplasm] + L-Serine [extracellular] -> Sodium [cytoplasm] + L-Serine [cytoplasm] | several | - | Slc38a1 | -
r1591_REV: Amino Acid-Polyamine-Organocation (APC) TCDB:2.A.3.8.1 (reversible) | L-Proline [extracellular] + 1.22443 prot_Q3UG45 [cytoplasm] + L-Serine [cytoplasm] -> L-Proline [cytoplasm] + L-Serine [extracellular] | several | - | Slc7a5 | -
ASPPROASCT1: Aspartate intake by system ASCT-1 transporter | L-Aspartate [extracellular] + Sodium [extracellular] + L-Proline [cytoplasm] + 4.7077 prot_Q3US35 [cytoplasm] -> L-Aspartate [cytoplasm] + Sodium [cytoplasm] + L-Proline [extracellular] | several | - | Slc1a4 | -
ASPte: Diffusion of aspartate into blood | L-Aspartate [cytoplasm] -> L-Aspartate [extracellular] | several | - | - | -
ASPt6_EXP_1: L-aspartate transport via Na, H symport and K antiport | L-Aspartate [extracellular] + H+ [extracellular] + Potassium [cytoplasm] + 3 Sodium [extracellular] + 2.59567 prot_A0A1W2P762 [cytoplasm] -> L-Aspartate [cytoplasm] + H+ [cytoplasm] + Potassium [extracellular] + 3 Sodium [cytoplasm] | several | - | Slc1a6 | -
HKt: H+/K+ gastric/non-gastric P-ATPase and ABC ATPase | ATP [cytoplasm] + H2O [cytoplasm] + Potassium [extracellular] + 0.00153634 prot_F6S7B0 [cytoplasm] + 0.0149085 prot_P50992 [cytoplasm] -> ADP [cytoplasm] + H+ [extracellular] + Potassium [cytoplasm] + Orthophosphate [cytoplasm] | several | 3.6.3.10, 3.6.3.12 | Atp4a and Atp4b | -
ASPDt6_EXP_1: D-aspartate transport via Na, H symport and K antiport | D-Aspartate [extracellular] + H+ [extracellular] + Potassium [cytoplasm] + 3 Sodium [extracellular] + 2.59567 prot_A0A1W2P762 [cytoplasm] -> D-Aspartate [cytoplasm] + H+ [cytoplasm] + Potassium [extracellular] + 3 Sodium [cytoplasm] | several | - | Slc1a6 | -
ASPDTDe: D-aspartate transport, extracellular | D-Aspartate [cytoplasm] -> D-Aspartate [extracellular] | several | - | - | -
ASPDTDe_REV: D-aspartate transport, extracellular (reversible) | D-Aspartate [extracellular] -> D-Aspartate [cytoplasm] | several | - | - | -
ASPDt6_EXP_2: D-aspartate transport via Na, H symport and K antiport | D-Aspartate [extracellular] + H+ [extracellular] + Potassium [cytoplasm] + 3 Sodium [extracellular] + 1.37443 prot_Q6P1Z8 [cytoplasm] -> D-Aspartate [cytoplasm] + H+ [cytoplasm] + Potassium [extracellular] + 3 Sodium [cytoplasm] | several | - | Slc1a1 | -
KCCt_EXP_1: K+-Cl- cotransport | Chloride [extracellular] + Potassium [extracellular] + 3.56907 prot_Q9WVL3 [cytoplasm] -> Chloride [cytoplasm] + Potassium [cytoplasm] | several | - | Slc12a7 | -
ASPDt6_EXP_3: D-aspartate transport via Na, H symport and K antiport | D-Aspartate [extracellular] + H+ [extracellular] + Potassium [cytoplasm] + 3 Sodium [extracellular] + 1.20774 prot_D3YY51 [cytoplasm] -> D-Aspartate [cytoplasm] + H+ [cytoplasm] + Potassium [extracellular] + 3 Sodium [cytoplasm] | several | - | Slc1a3 | -
KCCt_EXP_2: K+-Cl- cotransport | Chloride [extracellular] + Potassium [extracellular] + 0.984773 prot_Q3TMR9 [cytoplasm] -> Chloride [cytoplasm] + Potassium [cytoplasm] | several | - | Slc12a5 | -
ASPDt6_EXP_4: D-aspartate transport via Na, H symport and K antiport | D-Aspartate [extracellular] + H+ [extracellular] + Potassium [cytoplasm] + 3 Sodium [extracellular] + 8.41042 prot_A2APL5 [cytoplasm] -> D-Aspartate [cytoplasm] + H+ [cytoplasm] + Potassium [extracellular] + 3 Sodium [cytoplasm] | several | - | Slc1a2 | -
KCCt_EXP_3: K+-Cl- cotransport | Chloride [extracellular] + Potassium [extracellular] + 3.66421 prot_Q6P6P5 [cytoplasm] -> Chloride [cytoplasm] + Potassium [cytoplasm] | several | - | Slc12a6 | -
ASPDt6_EXP_5: D-aspartate transport via Na, H symport and K antiport | D-Aspartate [extracellular] + H+ [extracellular] + Potassium [cytoplasm] + 3 Sodium [extracellular] + 1.83636 prot_Q7TQH6 [cytoplasm] -> D-Aspartate [cytoplasm] + H+ [cytoplasm] + Potassium [extracellular] + 3 Sodium [cytoplasm] | several | - | Slc1a7 | -
KCCt_EXP_4: K+-Cl- cotransport | Chloride [extracellular] + Potassium [extracellular] + 0.0979784 prot_Q9QY65 [cytoplasm] -> Chloride [cytoplasm] + Potassium [cytoplasm] | several | - | Slc12a4 | -
ASPt6_EXP_2: L-aspartate transport via Na, H symport and K antiport | L-Aspartate [extracellular] + H+ [extracellular] + Potassium [cytoplasm] + 3 Sodium [extracellular] + 1.37443 prot_Q6P1Z8 [cytoplasm] -> L-Aspartate [cytoplasm] + H+ [cytoplasm] + Potassium [extracellular] + 3 Sodium [cytoplasm] | several | - | Slc1a1 | -
Kt3r_REV: Potassium transport out via proton antiport (reversible) | H+ [cytoplasm] + Potassium [extracellular] -> H+ [extracellular] + Potassium [cytoplasm] | several | - | - | -
ASPt6_EXP_3: L-aspartate transport via Na, H symport and K antiport | L-Aspartate [extracellular] + H+ [extracellular] + Potassium [cytoplasm] + 3 Sodium [extracellular] + 1.20774 prot_D3YY51 [cytoplasm] -> L-Aspartate [cytoplasm] + H+ [cytoplasm] + Potassium [extracellular] + 3 Sodium [cytoplasm] | several | - | Slc1a3 | -
NCKt_EXP_1: Na+/Ca2+-K+ exchange | Calcium [extracellular] + Potassium [extracellular] + 4 Sodium [cytoplasm] + 15.8529 prot_B2RQI4 [cytoplasm] -> Calcium [cytoplasm] + Potassium [cytoplasm] + 4 Sodium [extracellular] | several | - | Slc24a4 | -
CA2t_REV: Calcium (Ca+2) transport via diffusion (extracellular to periplasm) (reversible) | Calcium [cytoplasm] -> Calcium [extracellular] | several | 3.6.3.8 | - | -
CA2t: Calcium (Ca+2) transport via diffusion (extracellular to periplasm) | Calcium [extracellular] -> Calcium [cytoplasm] | several | 3.6.3.8 | - | -
CAATPS_1_EXP_1: Ca ATPase | ATP [cytoplasm] + Calcium [cytoplasm] + H2O [cytoplasm] + 17.8652 prot_A2ALL9 [cytoplasm] -> ADP [cytoplasm] + Calcium [extracellular] + H+ [extracellular] + Orthophosphate [cytoplasm] | several | - | Atp2b3 | -
CAt7r_REV_EXP_1: Calcium / sodium antiporter (1:3), reversible (reversible) | Calcium [extracellular] + 3 Sodium [cytoplasm] + 8.54555 prot_Q3UTP5 [cytoplasm] -> Calcium [cytoplasm] + 3 Sodium [extracellular] | several | - | Slc8a3 | -
CAATPS_1_EXP_2: Ca ATPase | ATP [cytoplasm] + Calcium [cytoplasm] + H2O [cytoplasm] + 1.81031 prot_A0A8I4SZH4 [cytoplasm] -> ADP [cytoplasm] + Calcium [extracellular] + H+ [extracellular] + Orthophosphate [cytoplasm] | several | - | Atp2b2 | -
CAt7r_REV_EXP_2: Calcium / sodium antiporter (1:3), reversible (reversible) | Calcium [extracellular] + 3 Sodium [cytoplasm] + 1.78483 prot_Q8BXB3 [cytoplasm] -> Calcium [cytoplasm] + 3 Sodium [extracellular] | several | - | Slc8a1 | -
CAATPS_1_EXP_3: Ca ATPase | ATP [cytoplasm] + Calcium [cytoplasm] + H2O [cytoplasm] + 0.792822 prot_A0A1W2P6X7 [cytoplasm] -> ADP [cytoplasm] + Calcium [extracellular] + H+ [extracellular] + Orthophosphate [cytoplasm] | several | - | Atp2b1 | -
CAt7r_REV_EXP_3: Calcium / sodium antiporter (1:3), reversible (reversible) | Calcium [extracellular] + 3 Sodium [cytoplasm] + 7.92523 prot_Q8K596 [cytoplasm] -> Calcium [cytoplasm] + 3 Sodium [extracellular] | several | - | Slc8a2 | -
CAATPS_1_EXP_4: Ca ATPase | ATP [cytoplasm] + Calcium [cytoplasm] + H2O [cytoplasm] + 1826.11 prot_F6V4K0 [cytoplasm] -> ADP [cytoplasm] + Calcium [extracellular] + H+ [extracellular] + Orthophosphate [cytoplasm] | several | - | Atp2b4 | -
HMCARNt_REV: Transport of Homocarnosine (reversible) | Calcium [extracellular] + H+ [cytoplasm] + Homocarnosine [extracellular] -> Calcium [cytoplasm] + H+ [extracellular] + Homocarnosine [cytoplasm] | several | - | - | -
CAt7r_EXP_1: Calcium / sodium antiporter (1:3), reversible | Calcium [cytoplasm] + 3 Sodium [extracellular] + 8.54555 prot_Q3UTP5 [cytoplasm] -> Calcium [extracellular] + 3 Sodium [cytoplasm] | several | - | Slc8a3 | -
NCKt_EXP_2: Na+/Ca2+-K+ exchange | Calcium [extracellular] + Potassium [extracellular] + 4 Sodium [cytoplasm] + 29.5795 prot_Q99PD7 [cytoplasm] -> Calcium [cytoplasm] + Potassium [cytoplasm] + 4 Sodium [extracellular] | several | - | Slc24a3 | -
CAt7r_EXP_2: Calcium / sodium antiporter (1:3), reversible | Calcium [cytoplasm] + 3 Sodium [extracellular] + 1.78483 prot_Q8BXB3 [cytoplasm] -> Calcium [extracellular] + 3 Sodium [cytoplasm] | several | - | Slc8a1 | -
NCKt_EXP_3: Na+/Ca2+-K+ exchange | Calcium [extracellular] + Potassium [extracellular] + 4 Sodium [cytoplasm] + 29.3696 prot_Q91WD8 [cytoplasm] -> Calcium [cytoplasm] + Potassium [cytoplasm] + 4 Sodium [extracellular] | several | - | Slc24a1 | -
CAt7r_EXP_3: Calcium / sodium antiporter (1:3), reversible | Calcium [cytoplasm] + 3 Sodium [extracellular] + 7.92523 prot_Q8K596 [cytoplasm] -> Calcium [extracellular] + 3 Sodium [cytoplasm] | several | - | Slc8a2 | -
NCKt_EXP_4: Na+/Ca2+-K+ exchange | Calcium [extracellular] + Potassium [extracellular] + 4 Sodium [cytoplasm] + 4.70746 prot_Q3UWW4 [cytoplasm] -> Calcium [cytoplasm] + Potassium [cytoplasm] + 4 Sodium [extracellular] | several | - | Slc24a2 | -
HMCARNt: Transport of Homocarnosine | Calcium [cytoplasm] + H+ [extracellular] + Homocarnosine [cytoplasm] -> Calcium [extracellular] + H+ [cytoplasm] + Homocarnosine [extracellular] | several | - | - | -
NCNt_EXP_1: Na+/Ca2+-NH4+ exchange | Calcium [extracellular] + 4 Sodium [cytoplasm] + Ammonium [extracellular] + 29.3696 prot_Q91WD8 [cytoplasm] -> Calcium [cytoplasm] + 4 Sodium [extracellular] + Ammonium [cytoplasm] | several | - | Slc24a1 | -
NCKt_REV_EXP_1: Na+/Ca2+-K+ exchange (reversible) | Calcium [cytoplasm] + Potassium [cytoplasm] + 4 Sodium [extracellular] + 15.8529 prot_B2RQI4 [cytoplasm] -> Calcium [extracellular] + Potassium [extracellular] + 4 Sodium [cytoplasm] | several | - | Slc24a4 | -
NCNt_EXP_2: Na+/Ca2+-NH4+ exchange | Calcium [extracellular] + 4 Sodium [cytoplasm] + Ammonium [extracellular] + 4.70746 prot_Q3UWW4 [cytoplasm] -> Calcium [cytoplasm] + 4 Sodium [extracellular] + Ammonium [cytoplasm] | several | - | Slc24a2 | -
NCKt_REV_EXP_2: Na+/Ca2+-K+ exchange (reversible) | Calcium [cytoplasm] + Potassium [cytoplasm] + 4 Sodium [extracellular] + 29.5795 prot_Q99PD7 [cytoplasm] -> Calcium [extracellular] + Potassium [extracellular] + 4 Sodium [cytoplasm] | several | - | Slc24a3 | -
NKCCt_EXP_1: Na+-K+-Cl- cotransport | 2 Chloride [extracellular] + Potassium [extracellular] + Sodium [extracellular] + 3.59518 prot_P55014 [cytoplasm] -> 2 Chloride [cytoplasm] + Potassium [cytoplasm] + Sodium [cytoplasm] | several | - | Slc12a1 | -
ASPt6_EXP_4: L-aspartate transport via Na, H symport and K antiport | L-Aspartate [extracellular] + H+ [extracellular] + Potassium [cytoplasm] + 3 Sodium [extracellular] + 8.41042 prot_A2APL5 [cytoplasm] -> L-Aspartate [cytoplasm] + H+ [cytoplasm] + Potassium [extracellular] + 3 Sodium [cytoplasm] | several | - | Slc1a2 | -
NKCCt_EXP_2: Na+-K+-Cl- cotransport | 2 Chloride [extracellular] + Potassium [extracellular] + Sodium [extracellular] + 0.623716 prot_Q3TP36 [cytoplasm] -> 2 Chloride [cytoplasm] + Potassium [cytoplasm] + Sodium [cytoplasm] | several | - | Slc12a2 | -
ASPt6_EXP_5: L-aspartate transport via Na, H symport and K antiport | L-Aspartate [extracellular] + H+ [extracellular] + Potassium [cytoplasm] + 3 Sodium [extracellular] + 1.83636 prot_Q7TQH6 [cytoplasm] -> L-Aspartate [cytoplasm] + H+ [cytoplasm] + Potassium [extracellular] + 3 Sodium [cytoplasm] | several | - | Slc1a7 | -
NaKt_1_EXP_1: Na+/K+ Exchanging ATPase | ATP [cytoplasm] + H2O [cytoplasm] + Potassium [extracellular] + Sodium [cytoplasm] + 0.0705714 prot_B0LAB6 [cytoplasm] + 0.651782 prot_Q8CGD9 [cytoplasm] -> ADP [cytoplasm] + H+ [cytoplasm] + Potassium [cytoplasm] + Sodium [extracellular] + Orthophosphate [cytoplasm] | several | 3.6.3.9 | Atp1b1 and Atp1a3 | -
GLUt6_EXP_1: Glutamate transport via Na, H symport and K antiport | L-Glutamate [extracellular] + H+ [extracellular] + Potassium [cytoplasm] + 3 Sodium [extracellular] + 6.72599 prot_A0A1W2P762 [cytoplasm] -> L-Glutamate [cytoplasm] + H+ [cytoplasm] + Potassium [extracellular] + 3 Sodium [cytoplasm] | several | - | Slc1a6 | -
CYSTGLUex: L-cystine/L-glutamate exchanger | L-Cystine [extracellular] + L-Glutamate [cytoplasm] + 0.447689 prot_P10852 [cytoplasm] + 0.220518 prot_Q8BYV9 [cytoplasm] -> L-Cystine [cytoplasm] + L-Glutamate [extracellular] | several | - | Slc7a11 and Slc3a2 | -
GLUPROASCT1: Glutamate intake by system ASCT-1 transporter | L-Glutamate [extracellular] + Sodium [extracellular] + L-Proline [cytoplasm] + 4.7077 prot_Q3US35 [cytoplasm] -> L-Glutamate [cytoplasm] + Sodium [cytoplasm] + L-Proline [extracellular] | several | - | Slc1a4 | -
GLUVESSEC_EXP_1: L-glutamate secretion via secretory vesicle (ATP driven) | ATP [cytoplasm] + L-Glutamate [cytoplasm] + H2O [cytoplasm] + 9.42273 prot_A0A0R4J0A6 [cytoplasm] -> ADP [cytoplasm] + L-Glutamate [extracellular] + H+ [cytoplasm] + Orthophosphate [cytoplasm] | several | 3.6.3.21 | Slc17a6 | -
GLUt4: Na+/glutamate symport | L-Glutamate [extracellular] + Sodium [extracellular] + 7.00391 prot_Q9DCP2 [cytoplasm] -> L-Glutamate [cytoplasm] + Sodium [cytoplasm] | several | - | Slc38a3 | -
GLUVESSEC_EXP_2: L-glutamate secretion via secretory vesicle (ATP driven) | ATP [cytoplasm] + L-Glutamate [cytoplasm] + H2O [cytoplasm] + 0.330047 prot_Q3UE85 [cytoplasm] -> ADP [cytoplasm] + L-Glutamate [extracellular] + H+ [cytoplasm] + Orthophosphate [cytoplasm] | several | 3.6.3.21 | Slc17a8 | -
GLUt6_EXP_2: Glutamate transport via Na, H symport and K antiport | L-Glutamate [extracellular] + H+ [extracellular] + Potassium [cytoplasm] + 3 Sodium [extracellular] + 1.16253 prot_Q6P1Z8 [cytoplasm] -> L-Glutamate [cytoplasm] + H+ [cytoplasm] + Potassium [extracellular] + 3 Sodium [cytoplasm] | several | - | Slc1a1 | -
GLUVESSEC_EXP_3: L-glutamate secretion via secretory vesicle (ATP driven) | ATP [cytoplasm] + L-Glutamate [cytoplasm] + H2O [cytoplasm] + 284.742 prot_Q8JZR7 [cytoplasm] -> ADP [cytoplasm] + L-Glutamate [extracellular] + H+ [cytoplasm] + Orthophosphate [cytoplasm] | several | 3.6.3.21 | Slc17a7 | -
GLUt6_EXP_3: Glutamate transport via Na, H symport and K antiport | L-Glutamate [extracellular] + H+ [extracellular] + Potassium [cytoplasm] + 3 Sodium [extracellular] + 1.18991 prot_D3YY51 [cytoplasm] -> L-Glutamate [cytoplasm] + H+ [cytoplasm] + Potassium [extracellular] + 3 Sodium [cytoplasm] | several | - | Slc1a3 | -
OROTGLUt: Orotate-Glutamate Antiport | L-Glutamate [cytoplasm] + Orotate [extracellular] + 0.106023 prot_A0A3B2WD85 [cytoplasm] -> L-Glutamate [extracellular] + Orotate [cytoplasm] | several | - | Slc22a7 | -
GLUt6_EXP_4: Glutamate transport via Na, H symport and K antiport | L-Glutamate [extracellular] + H+ [extracellular] + Potassium [cytoplasm] + 3 Sodium [extracellular] + 29.2207 prot_A2APL5 [cytoplasm] -> L-Glutamate [cytoplasm] + H+ [cytoplasm] + Potassium [extracellular] + 3 Sodium [cytoplasm] | several | - | Slc1a2 | -
NaKt_1_EXP_10: Na+/K+ Exchanging ATPase | ATP [cytoplasm] + H2O [cytoplasm] + Potassium [extracellular] + Sodium [cytoplasm] + 1.5419 prot_Q99ME6 [cytoplasm] + 4.27875 prot_Q9WV27 [cytoplasm] -> ADP [cytoplasm] + H+ [cytoplasm] + Potassium [cytoplasm] + Sodium [extracellular] + Orthophosphate [cytoplasm] | several | 3.6.3.9 | Atp1a4 and Atp1b4 | -
GLUt6_EXP_5: Glutamate transport via Na, H symport and K antiport | L-Glutamate [extracellular] + H+ [extracellular] + Potassium [cytoplasm] + 3 Sodium [extracellular] + 2.65413 prot_Q7TQH6 [cytoplasm] -> L-Glutamate [cytoplasm] + H+ [cytoplasm] + Potassium [extracellular] + 3 Sodium [cytoplasm] | several | - | Slc1a7 | -
NaKt_1_EXP_11: Na+/K+ Exchanging ATPase | ATP [cytoplasm] + H2O [cytoplasm] + Potassium [extracellular] + Sodium [cytoplasm] + 0.642991 prot_B0LAB6 [cytoplasm] + 19.0354 prot_D3YYN7 [cytoplasm] -> ADP [cytoplasm] + H+ [cytoplasm] + Potassium [cytoplasm] + Sodium [extracellular] + Orthophosphate [cytoplasm] | several | 3.6.3.9 | Atp1b1 and Atp1a2 | -
Kt1_EXP_1: Potassium transport via uniport (facilitated diffusion) | Potassium [cytoplasm] + 1.43323 prot_P97794 [cytoplasm] + 1.66483 prot_Q8BIU4 [cytoplasm] -> Potassium [extracellular] | several | - | Kcnj8 and Abcc8 | -
NaKt_1_EXP_2: Na+/K+ Exchanging ATPase | ATP [cytoplasm] + H2O [cytoplasm] + Potassium [extracellular] + Sodium [cytoplasm] + 11.1436 prot_D3YYN7 [cytoplasm] + 4.45385 prot_Q99ME6 [cytoplasm] -> ADP [cytoplasm] + H+ [cytoplasm] + Potassium [cytoplasm] + Sodium [extracellular] + Orthophosphate [cytoplasm] | several | 3.6.3.9 | Atp1a2 and Atp1b4 | -
Kt1_EXP_2: Potassium transport via uniport (facilitated diffusion) | Potassium [cytoplasm] + 5.16191 prot_E9PUE8 [cytoplasm] + 1.43323 prot_P97794 [cytoplasm] -> Potassium [extracellular] | several | - | Kcnj8 and Abcc9 | -
NaKt_1_EXP_3: Na+/K+ Exchanging ATPase | ATP [cytoplasm] + H2O [cytoplasm] + Potassium [extracellular] + Sodium [cytoplasm] + 0.604574 prot_P97370 [cytoplasm] + 2.14963 prot_Q3TXF9 [cytoplasm] -> ADP [cytoplasm] + H+ [cytoplasm] + Potassium [cytoplasm] + Sodium [extracellular] + Orthophosphate [cytoplasm] | several | 3.6.3.9 | Atp1b3 and Atp1a1 | -
Kt1_EXP_3: Potassium transport via uniport (facilitated diffusion) | Potassium [cytoplasm] + 0.836521 prot_A0A1C7CYV4 [cytoplasm] + 1.66483 prot_Q8BIU4 [cytoplasm] -> Potassium [extracellular] | several | - | Kcnj11 and Abcc8 | -
NaKt_1_EXP_4: Na+/K+ Exchanging ATPase | ATP [cytoplasm] + H2O [cytoplasm] + Potassium [extracellular] + Sodium [cytoplasm] + 0.130314 prot_B0LAB6 [cytoplasm] + 4.27875 prot_Q9WV27 [cytoplasm] -> ADP [cytoplasm] + H+ [cytoplasm] + Potassium [cytoplasm] + Sodium [extracellular] + Orthophosphate [cytoplasm] | several | 3.6.3.9 | Atp1b1 and Atp1a4 | -
Kt1_EXP_4: Potassium transport via uniport (facilitated diffusion) | Potassium [cytoplasm] + 0.836521 prot_A0A1C7CYV4 [cytoplasm] + 5.16191 prot_E9PUE8 [cytoplasm] -> Potassium [extracellular] | several | - | Kcnj11 and Abcc9 | -
NaKt_1_EXP_5: Na+/K+ Exchanging ATPase | ATP [cytoplasm] + H2O [cytoplasm] + Potassium [extracellular] + Sodium [cytoplasm] + 0.278206 prot_I7HIF3 [cytoplasm] + 0.579585 prot_Q8CGD9 [cytoplasm] -> ADP [cytoplasm] + H+ [cytoplasm] + Potassium [cytoplasm] + Sodium [extracellular] + Orthophosphate [cytoplasm] | several | 3.6.3.9 | Atp1b2 and Atp1a3 | -
Kt3r: Potassium transport out via proton antiport | H+ [extracellular] + Potassium [cytoplasm] -> H+ [cytoplasm] + Potassium [extracellular] | several | - | - | -
NaKt_1_EXP_6: Na+/K+ Exchanging ATPase | ATP [cytoplasm] + H2O [cytoplasm] + Potassium [extracellular] + Sodium [cytoplasm] + 0.278206 prot_I7HIF3 [cytoplasm] + 2.02634 prot_Q3TXF9 [cytoplasm] -> ADP [cytoplasm] + H+ [cytoplasm] + Potassium [cytoplasm] + Sodium [extracellular] + Orthophosphate [cytoplasm] | several | 3.6.3.9 | Atp1b2 and Atp1a1 | -
NCKt_REV_EXP_3: Na+/Ca2+-K+ exchange (reversible) | Calcium [cytoplasm] + Potassium [cytoplasm] + 4 Sodium [extracellular] + 29.3696 prot_Q91WD8 [cytoplasm] -> Calcium [extracellular] + Potassium [extracellular] + 4 Sodium [cytoplasm] | several | - | Slc24a1 | -
NaKt_1_EXP_7: Na+/K+ Exchanging ATPase | ATP [cytoplasm] + H2O [cytoplasm] + Potassium [extracellular] + Sodium [cytoplasm] + 1.85781 prot_D3YYN7 [cytoplasm] + 0.278206 prot_I7HIF3 [cytoplasm] -> ADP [cytoplasm] + H+ [cytoplasm] + Potassium [cytoplasm] + Sodium [extracellular] + Orthophosphate [cytoplasm] | several | 3.6.3.9 | Atp1b2 and Atp1a2 | -
NCKt_REV_EXP_4: Na+/Ca2+-K+ exchange (reversible) | Calcium [cytoplasm] + Potassium [cytoplasm] + 4 Sodium [extracellular] + 4.70746 prot_Q3UWW4 [cytoplasm] -> Calcium [extracellular] + Potassium [extracellular] + 4 Sodium [cytoplasm] | several | - | Slc24a2 | -
NaKt_1_EXP_8: Na+/K+ Exchanging ATPase | ATP [cytoplasm] + H2O [cytoplasm] + Potassium [extracellular] + Sodium [cytoplasm] + 0.390418 prot_B0LAB6 [cytoplasm] + 12.6066 prot_Q3TXF9 [cytoplasm] -> ADP [cytoplasm] + H+ [cytoplasm] + Potassium [cytoplasm] + Sodium [extracellular] + Orthophosphate [cytoplasm] | several | 3.6.3.9 | Atp1b1 and Atp1a1 | -
SRTNt6_2_r: SRTNt6 LPAREN 2 RPAREN r | 2 Potassium [cytoplasm] + 2 Sodium [extracellular] + 15.7844 prot_Q5UBE7 [cytoplasm] + Serotonin [extracellular] -> 2 Potassium [extracellular] + 2 Sodium [cytoplasm] + Serotonin [cytoplasm] | several | - | Slc6a4 | -
NaKt_1_EXP_9: Na+/K+ Exchanging ATPase | ATP [cytoplasm] + H2O [cytoplasm] + Potassium [extracellular] + Sodium [cytoplasm] + 12.1545 prot_Q3TXF9 [cytoplasm] + 4.45385 prot_Q99ME6 [cytoplasm] -> ADP [cytoplasm] + H+ [cytoplasm] + Potassium [cytoplasm] + Sodium [extracellular] + Orthophosphate [cytoplasm] | several | 3.6.3.9 | Atp1b4 and Atp1a1 | -
SRTNt6_2_r_REV: SRTNt6 LPAREN 2 RPAREN r (reversible) | 2 Potassium [extracellular] + 2 Sodium [cytoplasm] + 15.7844 prot_Q5UBE7 [cytoplasm] + Serotonin [cytoplasm] -> 2 Potassium [cytoplasm] + 2 Sodium [extracellular] + Serotonin [extracellular] | several | - | Slc6a4 | -
HMR_9612: HMR 9612 | Sodium [extracellular] + Serotonin [extracellular] -> Sodium [cytoplasm] + Serotonin [cytoplasm] | several | - | - | -
SRTNENT4tc_REV: Serotonin Transport by Ent4 (reversible) | H+ [cytoplasm] + 31.7814 prot_Q8R139 [cytoplasm] + Serotonin [cytoplasm] -> H+ [extracellular] + Serotonin [extracellular] | several | - | Slc29a4 | -
SRTNENT4tc: Serotonin Transport by Ent4 | H+ [extracellular] + 31.7814 prot_Q8R139 [cytoplasm] + Serotonin [extracellular] -> H+ [cytoplasm] + Serotonin [cytoplasm] | several | - | Slc29a4 | -
SRTNtu_REV_EXP_1: Serotonin uniport (reversible) | 92.3611 prot_A0A3B2WB35 [cytoplasm] + Serotonin [cytoplasm] -> Serotonin [extracellular] | several | - | Slc22a1 | -
SRTNtu_EXP_1: Serotonin uniport | 92.3611 prot_A0A3B2WB35 [cytoplasm] + Serotonin [extracellular] -> Serotonin [cytoplasm] | several | - | Slc22a1 | -
SRTNtu_REV_EXP_2: Serotonin uniport (reversible) | 13.0859 prot_O70577 [cytoplasm] + Serotonin [cytoplasm] -> Serotonin [extracellular] | several | - | Slc22a2 | -
SRTNtu_EXP_2: Serotonin uniport | 13.0859 prot_O70577 [cytoplasm] + Serotonin [extracellular] -> Serotonin [cytoplasm] | several | - | Slc22a2 | -
r2310_REV: Resistance-Nodulation-Cell Division (RND) TCDB:2.A.60.1.14 (reversible) | Reduced Glutathione [extracellular] + Bicarbonate [extracellular] + 4.25662 prot_Q99K89 [cytoplasm] + Serotonin [cytoplasm] -> Reduced Glutathione [cytoplasm] + Bicarbonate [cytoplasm] + Serotonin [extracellular] | several | - | Slco1a5 | -
r2141: Resistance-Nodulation-Cell Division (RND) TCDB:2.A.60.1.14 | Reduced Glutathione [cytoplasm] + Bicarbonate [cytoplasm] + 4.25662 prot_Q99K89 [cytoplasm] + Taurocholic acid [extracellular] -> Reduced Glutathione [extracellular] + Bicarbonate [extracellular] + Taurocholic acid [cytoplasm] | several | - | Slco1a5 | -
r2144_REV: Resistance-Nodulation-Cell Division (RND) TCDB:2.A.60.1.14 (reversible) | Taurolithocholate [cytoplasm] + Reduced Glutathione [extracellular] + Bicarbonate [extracellular] + 4.25662 prot_Q99K89 [cytoplasm] -> Taurolithocholate [extracellular] + Reduced Glutathione [cytoplasm] + Bicarbonate [cytoplasm] | several | - | Slco1a5 | -
r1499: Glycoside-Pentoside-Hexuronide (GPH):Cation Symporter TCDB:2.A.28.1.1 | Taurolithocholate [extracellular] + 2 Sodium [extracellular] + 609.469 prot_A0A8V5KH54 [cytoplasm] -> Taurolithocholate [cytoplasm] + 2 Sodium [cytoplasm] | several | - | Slc10a1 | -
r2144: Resistance-Nodulation-Cell Division (RND) TCDB:2.A.60.1.14 | Taurolithocholate [extracellular] + Reduced Glutathione [cytoplasm] + Bicarbonate [cytoplasm] + 4.25662 prot_Q99K89 [cytoplasm] -> Taurolithocholate [cytoplasm] + Reduced Glutathione [extracellular] + Bicarbonate [extracellular] | several | - | Slco1a5 | -
r2145_REV: Resistance-Nodulation-Cell Division (RND) TCDB:2.A.60.1.14 (reversible) | Glycolithocholate [cytoplasm] + Reduced Glutathione [extracellular] + Bicarbonate [extracellular] + 4.25662 prot_Q99K89 [cytoplasm] -> Glycolithocholate [extracellular] + Reduced Glutathione [cytoplasm] + Bicarbonate [cytoplasm] | several | - | Slco1a5 | -
r1500: Glycoside-Pentoside-Hexuronide (GPH):Cation Symporter TCDB:2.A.28.1.1 | Glycolithocholate [extracellular] + 2 Sodium [extracellular] + 873.023 prot_A0A8V5KH54 [cytoplasm] -> Glycolithocholate [cytoplasm] + 2 Sodium [cytoplasm] | several | - | Slc10a1 | -
r2145: Resistance-Nodulation-Cell Division (RND) TCDB:2.A.60.1.14 | Glycolithocholate [extracellular] + Reduced Glutathione [cytoplasm] + Bicarbonate [cytoplasm] + 4.25662 prot_Q99K89 [cytoplasm] -> Glycolithocholate [cytoplasm] + Reduced Glutathione [extracellular] + Bicarbonate [extracellular] | several | - | Slco1a5 | -
r2149_REV: Resistance-Nodulation-Cell Division (RND) TCDB:2.A.60.1.14 (reversible) | Sulfoglycolithocholate [cytoplasm] + Reduced Glutathione [extracellular] + Bicarbonate [extracellular] + 4.25662 prot_Q99K89 [cytoplasm] -> Sulfoglycolithocholate [extracellular] + Reduced Glutathione [cytoplasm] + Bicarbonate [cytoplasm] | several | - | Slco1a5 | -
r2149: Resistance-Nodulation-Cell Division (RND) TCDB:2.A.60.1.14 | Sulfoglycolithocholate [extracellular] + Reduced Glutathione [cytoplasm] + Bicarbonate [cytoplasm] + 4.25662 prot_Q99K89 [cytoplasm] -> Sulfoglycolithocholate [cytoplasm] + Reduced Glutathione [extracellular] + Bicarbonate [extracellular] | several | - | Slco1a5 | -
r2150_REV: Resistance-Nodulation-Cell Division (RND) TCDB:2.A.60.1.14 (reversible) | Sulfotaurolithocholate [cytoplasm] + Reduced Glutathione [extracellular] + Bicarbonate [extracellular] + 4.25662 prot_Q99K89 [cytoplasm] -> Sulfotaurolithocholate [extracellular] + Reduced Glutathione [cytoplasm] + Bicarbonate [cytoplasm] | several | - | Slco1a5 | -
HMR_9621: HMR 9621 | Sulfotaurolithocholate [extracellular] + Sodium [extracellular] + 1.2152 prot_Q9CXB2 [cytoplasm] -> Sulfotaurolithocholate [cytoplasm] + Sodium [cytoplasm] | several | - | Slc10a6 | -
r2150: Resistance-Nodulation-Cell Division (RND) TCDB:2.A.60.1.14 | Sulfotaurolithocholate [extracellular] + Reduced Glutathione [cytoplasm] + Bicarbonate [cytoplasm] + 4.25662 prot_Q99K89 [cytoplasm] -> Sulfotaurolithocholate [cytoplasm] + Reduced Glutathione [extracellular] + Bicarbonate [extracellular] | several | - | Slco1a5 | -
r2194_REV: Resistance-Nodulation-Cell Division (RND) TCDB:2.A.60.1.14 (reversible) | Reduced Glutathione [extracellular] + Bicarbonate [extracellular] + 4.25662 prot_Q99K89 [cytoplasm] + L-Thyroxine [cytoplasm] -> Reduced Glutathione [cytoplasm] + Bicarbonate [cytoplasm] + L-Thyroxine [extracellular] | several | - | Slco1a5 | -
r2142: Resistance-Nodulation-Cell Division (RND) TCDB:2.A.60.1.14 | Reduced Glutathione [cytoplasm] + Bicarbonate [cytoplasm] + 4.25662 prot_Q99K89 [cytoplasm] + Taurochenodeoxycholate [extracellular] -> Reduced Glutathione [extracellular] + Bicarbonate [extracellular] + Taurochenodeoxycholate [cytoplasm] | several | - | Slco1a5 | -
r2195_REV: Resistance-Nodulation-Cell Division (RND) TCDB:2.A.60.1.14 (reversible) | Reduced Glutathione [extracellular] + Bicarbonate [extracellular] + 4.25662 prot_Q99K89 [cytoplasm] + 3,3,5-Triiodo-L-Thyronine [cytoplasm] -> Reduced Glutathione [cytoplasm] + Bicarbonate [cytoplasm] + 3,3,5-Triiodo-L-Thyronine [extracellular] | several | - | Slco1a5 | -
r2146: Resistance-Nodulation-Cell Division (RND) TCDB:2.A.60.1.14 | Ursodeoxycholate [extracellular] + Reduced Glutathione [cytoplasm] + Bicarbonate [cytoplasm] + 4.25662 prot_Q99K89 [cytoplasm] -> Ursodeoxycholate [cytoplasm] + Reduced Glutathione [extracellular] + Bicarbonate [extracellular] | several | - | Slco1a5 | -
HC02194te_EXP_1: Transport of Bile Acid, Ursodeoxycholate, Active Transport | Ursodeoxycholate [cytoplasm] + ATP [cytoplasm] + H2O [cytoplasm] + 29.0713 prot_Q9CVX4 [cytoplasm] -> Ursodeoxycholate [extracellular] + ADP [cytoplasm] + H+ [cytoplasm] + Orthophosphate [cytoplasm] | several | - | Abcc3 | -
UDCHOLt2_EXP_1: Ursodeoxycholic acid transport via sodium cotransport | Ursodeoxycholate [extracellular] + 2 Sodium [extracellular] + 2484.76 prot_A0A8V5KH54 [cytoplasm] -> Ursodeoxycholate [cytoplasm] + 2 Sodium [cytoplasm] | several | - | Slc10a1 | -
HC02194te_EXP_2: Transport of Bile Acid, Ursodeoxycholate, Active Transport | Ursodeoxycholate [cytoplasm] + ATP [cytoplasm] + H2O [cytoplasm] + 1954.4 prot_Q9JL39 [cytoplasm] -> Ursodeoxycholate [extracellular] + ADP [cytoplasm] + H+ [cytoplasm] + Orthophosphate [cytoplasm] | several | - | Abcb11 | -
UDCHOLt2_EXP_2: Ursodeoxycholic acid transport via sodium cotransport | Ursodeoxycholate [extracellular] + 2 Sodium [extracellular] + 52.7266 prot_P70172 [cytoplasm] -> Ursodeoxycholate [cytoplasm] + 2 Sodium [cytoplasm] | several | - | Slc10a2 | -
HC02194te_EXP_3: Transport of Bile Acid, Ursodeoxycholate, Active Transport | Ursodeoxycholate [cytoplasm] + ATP [cytoplasm] + H2O [cytoplasm] + 37.9473 prot_Q9JL42 [cytoplasm] -> Ursodeoxycholate [extracellular] + ADP [cytoplasm] + H+ [cytoplasm] + Orthophosphate [cytoplasm] | several | - | Abcc2 | -
UDCHOLt_EXP_1: Ursodeoxycholic acid transport via bicarbonate countertransport | Ursodeoxycholate [extracellular] + Bicarbonate [cytoplasm] + 3.6889 prot_A0A0N4SUN2 [cytoplasm] -> Ursodeoxycholate [cytoplasm] + Bicarbonate [extracellular] | several | - | Slco1b2 | -
HC02194te_EXP_4: Transport of Bile Acid, Ursodeoxycholate, Active Transport | Ursodeoxycholate [cytoplasm] + ATP [cytoplasm] + H2O [cytoplasm] + 272.809 prot_E9Q236 [cytoplasm] -> Ursodeoxycholate [extracellular] + ADP [cytoplasm] + H+ [cytoplasm] + Orthophosphate [cytoplasm] | several | - | Abcc4 | -
UDCHOLt_EXP_2: Ursodeoxycholic acid transport via bicarbonate countertransport | Ursodeoxycholate [extracellular] + Bicarbonate [cytoplasm] + 0.0292857 prot_Q8BZU3 [cytoplasm] -> Ursodeoxycholate [cytoplasm] + Bicarbonate [extracellular] | several | - | Slco2b1 | -
UDCHOLt_REV_EXP_1: Ursodeoxycholic acid transport via bicarbonate countertransport (reversible) | Ursodeoxycholate [cytoplasm] + Bicarbonate [extracellular] + 3.6889 prot_A0A0N4SUN2 [cytoplasm] -> Ursodeoxycholate [extracellular] + Bicarbonate [cytoplasm] | several | - | Slco1b2 | -
UDCHOLt_EXP_3: Ursodeoxycholic acid transport via bicarbonate countertransport | Ursodeoxycholate [extracellular] + Bicarbonate [cytoplasm] + 30.4622 prot_Q80WK2 [cytoplasm] -> Ursodeoxycholate [cytoplasm] + Bicarbonate [extracellular] | several | - | Slc51b | -
UDCHOLt_REV_EXP_2: Ursodeoxycholic acid transport via bicarbonate countertransport (reversible) | Ursodeoxycholate [cytoplasm] + Bicarbonate [extracellular] + 0.0292857 prot_Q8BZU3 [cytoplasm] -> Ursodeoxycholate [extracellular] + Bicarbonate [cytoplasm] | several | - | Slco2b1 | -
UDCHOLt_EXP_4: Ursodeoxycholic acid transport via bicarbonate countertransport | Ursodeoxycholate [extracellular] + Bicarbonate [cytoplasm] + 4.98888 prot_Q8R000 [cytoplasm] -> Ursodeoxycholate [cytoplasm] + Bicarbonate [extracellular] | several | - | Slc51a | -
UDCHOLt_REV_EXP_3: Ursodeoxycholic acid transport via bicarbonate countertransport (reversible) | Ursodeoxycholate [cytoplasm] + Bicarbonate [extracellular] + 30.4622 prot_Q80WK2 [cytoplasm] -> Ursodeoxycholate [extracellular] + Bicarbonate [cytoplasm] | several | - | Slc51b | -
r2175: Resistance-Nodulation-Cell Division (RND) TCDB:2.A.60.1.14 | Ursodeoxycholate [extracellular] + Glutathionyl-Leuc4 [cytoplasm] + Bicarbonate [cytoplasm] + 1459.8 prot_Q99K89 [cytoplasm] -> Ursodeoxycholate [cytoplasm] + Glutathionyl-Leuc4 [extracellular] + Bicarbonate [extracellular] | several | - | Slco1a5 | -
UDCHOLt_REV_EXP_4: Ursodeoxycholic acid transport via bicarbonate countertransport (reversible) | Ursodeoxycholate [cytoplasm] + Bicarbonate [extracellular] + 4.98888 prot_Q8R000 [cytoplasm] -> Ursodeoxycholate [extracellular] + Bicarbonate [cytoplasm] | several | - | Slc51a | -
r2176: Resistance-Nodulation-Cell Division (RND) TCDB:2.A.60.1.14 | Ursodeoxycholate [extracellular] + 1-(S-Glutathionyl)-2,4-Dinitrobenzene [cytoplasm] + Bicarbonate [cytoplasm] + 0.567566 prot_Q99K89 [cytoplasm] -> Ursodeoxycholate [cytoplasm] + 1-(S-Glutathionyl)-2,4-Dinitrobenzene [extracellular] + Bicarbonate [extracellular] | several | - | Slco1a5 | -
3HCO3_NAt_EXP_1: Bicarbonate transport (Na/HCO3 1:3 cotransport) | 3 Bicarbonate [extracellular] + Sodium [extracellular] + 3.60236 prot_D3YVG0 [cytoplasm] -> 3 Bicarbonate [cytoplasm] + Sodium [cytoplasm] | several | - | Slc4a5 | -
COPROSTt_EXP_1: Coprostanol transport via bicarbonate countertransport | Coprostanol [extracellular] + Bicarbonate [cytoplasm] + 3.6889 prot_A0A0N4SUN2 [cytoplasm] -> Coprostanol [cytoplasm] + Bicarbonate [extracellular] | several | - | Slco1b2 | -
COPROSTabc_EXP_1: Coprostanol ABC bile acid transporter | ATP [cytoplasm] + Coprostanol [cytoplasm] + H2O [cytoplasm] + 9.13427 prot_Q9CVX4 [cytoplasm] -> ADP [cytoplasm] + Coprostanol [extracellular] + H+ [cytoplasm] + Orthophosphate [cytoplasm] | several | - | Abcc3 | -
COPROSTt2_EXP_1: Coprostanol transport via sodium cotransport | Coprostanol [extracellular] + 2 Sodium [extracellular] + 1309.53 prot_A0A8V5KH54 [cytoplasm] -> Coprostanol [cytoplasm] + 2 Sodium [cytoplasm] | several | - | Slc10a1 | -